A KEGG organism pathway
Organism: Rhodococcus opacus B4 (Prokaryotes > Bacteria > Actinomycetota > Rhodococcus)
The steps and any description are KEGG's general ones. This genome's genes are matched to them by orthology.

Reaction sequence 1
1. L-Methionine => S-Adenosyl-L-methionine. Orthophosphate + Diphosphate + S-Adenosyl-L-methionine <=> ATP + L-Methionine + H2O (R00177, EC 2.5.1.6). Catalysed by S-adenosylmethionine synthetase: metK (ROP_69390).
2. S-Adenosyl-L-methionine => S-Adenosyl-L-homocysteine. S-Adenosyl-L-methionine + DNA cytosine <=> S-Adenosyl-L-homocysteine + 5-Methylcytosine in DNA (R04858, EC 2.1.1.37). Catalysed by DNA (cytosine-5)-methyltransferase 1: ROP_40810, ROP_pROB02-00060.
3. S-Adenosyl-L-homocysteine => L-Homocysteine. S-Adenosyl-L-homocysteine + H2O <=> Adenosine + L-Homocysteine (R00192, EC 3.13.2.1). Catalysed by adenosylhomocysteinase: ahcY (ROP_63830).
4. L-Serine + L-Homocysteine => L-Cystathionine. L-Serine + L-Homocysteine <=> L-Cystathionine + H2O (R01290, EC 4.2.1.22). Catalysed by cystathionine beta-synthase: cbs (ROP_59040).

Reaction sequence 2
1. L-Serine <=> O-Acetyl-L-serine. L-Serine + Acetyl-CoA <=> O-Acetyl-L-serine + CoA (R00586, EC 2.3.1.30). Catalysed by serine O-acetyltransferase: cysE (ROP_55050).
2. O-Acetyl-L-serine + Hydrogen sulfide => L-Cysteine. O-Acetyl-L-serine + Hydrogen sulfide <=> L-Cysteine + Acetate (R00897, EC 2.5.1.47). Catalysed by cysteine synthase: ROP_17010.

Reaction sequence 3 (genes listed for only part of it)
1. L-Aspartate => 4-Phospho-L-aspartate. ATP + L-Aspartate <=> ADP + 4-Phospho-L-aspartate (R00480, EC 2.7.2.4). Catalysed by aspartate kinase: ask (ROP_42050).
2. 4-Phospho-L-aspartate => L-Aspartate 4-semialdehyde. L-Aspartate 4-semialdehyde + Orthophosphate + NADP+ <=> 4-Phospho-L-aspartate + NADPH + H+ (R02291, EC 1.2.1.11). Catalysed by aspartate-semialdehyde dehydrogenase: asd (ROP_42060).
3. L-Aspartate 4-semialdehyde <=> L-Homoserine. L-Homoserine + NAD+ <=> L-Aspartate 4-semialdehyde + NADH + H+ (R01773, EC 1.1.1.3). Catalysed by homoserine dehydrogenase: hom (ROP_11980). Alternatively: L-Homoserine + NADP+ <=> L-Aspartate 4-semialdehyde + NADPH + H+ (R01775, EC 1.1.1.3). Catalysed by homoserine dehydrogenase: hom.
4. L-Homoserine <=> O-Succinyl-L-homoserine. Succinyl-CoA + L-Homoserine <=> CoA + O-Succinyl-L-homoserine (R01777, EC 2.3.1.46). Catalysed by homoserine O-acetyltransferase/O-succinyltransferase: metX (ROP_62950).
5. O-Succinyl-L-homoserine => L-Cystathionine. O-Succinyl-L-homoserine + L-Cysteine <=> L-Cystathionine + Succinate (R03260, EC 2.5.1.48). Catalysed by cystathionine gamma-synthase: metB (ROP_59060).
6. From the product of step 3: L-Homoserine => O-Phospho-L-homoserine. ATP + L-Homoserine <=> ADP + O-Phospho-L-homoserine (R01771, EC 2.7.1.39). Catalysed by homoserine kinase: thrB (ROP_11960).
7. O-Phospho-L-homoserine => L-Cystathionine. Reaction R13363. No gene is listed for this step.
8. L-Cystathionine => L-Homocysteine. Reaction R01286. No gene is listed for this step.
9. L-Homocysteine => L-Methionine. 5-Methyltetrahydrofolate + L-Homocysteine <=> Tetrahydrofolate + L-Methionine (R00946, EC 2.1.1.13). Catalysed by 5-methyltetrahydrofolate--homocysteine methyltransferase: metH (ROP_05970). Alternatively: 5-Methyltetrahydropteroyltri-L-glutamate + L-Homocysteine <=> Tetrahydropteroyltri-L-glutamate + L-Methionine (R04405, EC 2.1.1.14). Catalysed by 5-methyltetrahydropteroyltriglutamate--homocysteine methyltransferase: metE (ROP_18390), metE (ROP_30380), ROP_30410.

Further reactions
  S-Adenosylmethioninamine => 5'-Methylthioadenosine. S-Adenosylmethioninamine + Putrescine <=> 5'-Methylthioadenosine + Spermidine (R01920, EC 2.5.1.16). Catalysed by spermidine synthase: speE (ROP_20310).
  5'-Methylthioadenosine => 5-Methylthio-D-ribose. 5'-Methylthioadenosine + H2O <=> Adenine + 5-Methylthio-D-ribose (R01401, EC 3.2.2.9). Catalysed by adenosylhomocysteine nucleosidase: ROP_64870.
  5'-Methylthioadenosine => S-Methyl-5-thio-D-ribose 1-phosphate. 5'-Methylthioadenosine + Orthophosphate <=> Adenine + S-Methyl-5-thio-D-ribose 1-phosphate (R01402, EC 2.4.2.28). Catalysed by 5'-methylthioadenosine phosphorylase: mtaP (ROP_23030), mtaP (ROP_41740); purine-nucleoside/S-methyl-5'-thioadenosine phosphorylase / adenosine deaminase: ROP_08120.
  S-Adenosyl-L-homocysteine => S-Ribosyl-L-homocysteine. S-Adenosyl-L-homocysteine + H2O <=> S-Ribosyl-L-homocysteine + Adenine (R00194, EC 3.2.2.9). Catalysed by adenosylhomocysteine nucleosidase: ROP_64870.
  L-Cystathionine <=> L-Cysteine. L-Cystathionine + H2O <=> L-Cysteine + Ammonia + 2-Oxobutanoate (R01001, EC 4.4.1.1). Catalysed by cystathionine gamma-lyase: ROP_65570.
  L-Methionine => Methanethiol. L-Methionine + H2O <=> Methanethiol + Ammonia + 2-Oxobutanoate (R00654, EC 4.4.1.11). Catalysed by methionine-gamma-lyase: ROP_72220.
  Methanethiol => L-Methionine. O-Acetyl-L-homoserine + Methanethiol <=> L-Methionine + Acetate (R00651, EC 2.5.1.49). Catalysed by O-acetylhomoserine (thiol)-lyase: metY (ROP_14390), metY (ROP_62960), metY (ROP_51310).
  S-Adenosyl-L-methionine => N-Acyl-L-homoserine lactone + 5'-Methylthioadenosine. Acyl-[acyl-carrier protein] + S-Adenosyl-L-methionine <=> Acyl-carrier protein + 5'-Methylthioadenosine + N-Acyl-L-homoserine lactone (R08940, EC 2.3.1.184). Catalysed by acyl homoserine lactone synthase: ROP_pROB01-03570.
  L-Homoserine => O-Acetyl-L-homoserine. Acetyl-CoA + L-Homoserine <=> CoA + O-Acetyl-L-homoserine (R01776, EC 2.3.1.31). Catalysed by homoserine O-acetyltransferase/O-succinyltransferase: metX.
  O-Acetyl-L-homoserine => L-Homocysteine. O-Acetyl-L-homoserine + Hydrogen sulfide <=> L-Homocysteine + Acetate (R01287, EC 2.5.1.49). Catalysed by O-acetylhomoserine (thiol)-lyase: metY.
  O-Acetyl-L-homoserine => L-Homocysteine. O-Acetyl-L-homoserine + Thiosulfate + Thioredoxin + H+ <=> L-Homocysteine + Sulfite + Thioredoxin disulfide + Acetate (R02026). Catalysed by cystathionine gamma-synthase: metB; O-acetylhomoserine (thiol)-lyase: metY.
  O-Acetyl-L-homoserine => L-Cystathionine. O-Acetyl-L-homoserine + L-Cysteine <=> L-Cystathionine + Acetate (R03217, EC 2.5.1.48). Catalysed by cystathionine gamma-synthase: metB.
  O-Succinyl-L-homoserine => 2-Oxobutanoate. O-Succinyl-L-homoserine + H2O <=> 2-Oxobutanoate + Succinate + Ammonia (R00999, EC 2.5.1.48). Catalysed by cystathionine gamma-synthase: metB.
  2-Oxobutanoate <=> (S)-2-Aminobutanoate. (S)-2-Aminobutanoate + 2-Oxoglutarate <=> 2-Oxobutanoate + L-Glutamate (R10991, EC 2.6.1.42). Catalysed by branched-chain amino acid aminotransferase: ilvE (ROP_08740), ROP_43590.
  (S)-2-Aminobutanoate => gamma-L-Glutamyl-L-2-aminobutyrate. ATP + L-Glutamate + (S)-2-Aminobutanoate <=> ADP + Orthophosphate + gamma-L-Glutamyl-L-2-aminobutyrate (R10993, EC 6.3.2.2). Catalysed by glutamate---cysteine ligase: gshA (ROP_57690).
  O-Succinyl-L-homoserine => L-Homocysteine. O-Succinyl-L-homoserine + Hydrogen sulfide <=> L-Homocysteine + Succinate (R01288, EC 2.5.1.48, 2.5.1.-). Catalysed by cystathionine gamma-synthase: metB; O-succinylhomoserine sulfhydrylase: metZ (ROP_19520).
  L-Cysteine <=> Pyruvate. L-Cysteine + H2O <=> Hydrogen sulfide + Pyruvate + Ammonia (R00782, EC 4.4.1.1). Catalysed by cystathionine gamma-lyase: ROP_65570.
  3-Sulfino-L-alanine => 3-Sulfinylpyruvate. 3-Sulfino-L-alanine + 2-Oxoglutarate <=> 3-Sulfinylpyruvate + L-Glutamate (R02619, EC 2.6.1.1). Catalysed by aspartate aminotransferase: ROP_28320.
  Mercaptopyruvate => Pyruvate. Mercaptopyruvate + Thioredoxin <=> Hydrogen sulfide + Pyruvate + Thioredoxin disulfide (R03105, EC 2.8.1.2). Catalysed by thiosulfate/3-mercaptopyruvate sulfurtransferase: ROP_49380, ROP_54660, ROP_30000, ROP_63480.
  L-Cysteine <=> Mercaptopyruvate. L-Cysteine + 2-Oxoglutarate <=> Mercaptopyruvate + Glutamate (R00896, EC 2.6.1.1). Catalysed by aspartate aminotransferase: ROP_28320.
  L-Cysteate <=> 3-Sulfopyruvate. L-Cysteate + 2-Oxoglutarate <=> 3-Sulfopyruvate + L-Glutamate (R02433, EC 2.6.1.1). Catalysed by aspartate aminotransferase: ROP_28320.
  L-Cystine => Thiocysteine. L-Cystine + H2O <=> Pyruvate + Ammonia + Thiocysteine (R02408, EC 4.4.1.1). Catalysed by cystathionine gamma-lyase: ROP_65570.
  L-Serine => Dehydroalanine. L-Serine <=> Dehydroalanine + H2O (R00590, EC 4.3.1.17). Catalysed by L-serine dehydratase: sdaA (ROP_38110), sdaA (ROP_26580), sdaA (ROP_23470), sdaA (ROP_15050).
  O-Phospho-L-serine <=> 3-Phosphonooxypyruvate. O-Phospho-L-serine + 2-Oxoglutarate <=> 3-Phosphonooxypyruvate + L-Glutamate (R04173, EC 2.6.1.52). Catalysed by phosphoserine aminotransferase: serC (ROP_50530).
  3-Phosphonooxypyruvate <=> 3-Phospho-D-glycerate. 3-Phospho-D-glycerate + NAD+ <=> 3-Phosphonooxypyruvate + NADH + H+ (R01513, EC 1.1.1.95). Catalysed by D-3-phosphoglycerate dehydrogenase / 2-oxoglutarate reductase: serA (ROP_65420), ROP_05010, ROP_05120.
  O-Phospho-L-serine => L-Cysteine. O-Phospho-L-serine + Hydrogen sulfide <=> L-Cysteine + Orthophosphate (R07274, EC 2.5.1.47). Catalysed by cysteine synthase: ROP_17010.
  O-Phospho-L-serine => S-Sulfo-L-cysteine. O-Phospho-L-serine + Thiosulfate <=> S-Sulfo-L-cysteine + Orthophosphate (R12092, EC 2.8.5.1). Catalysed by S-sulfo-L-cysteine synthase (3-phospho-L-serine-dependent): ROP_pROB01-02110, ROP_04290.
  (2R)-3-Sulfolactate <=> 3-Sulfopyruvate. (2R)-3-Sulfolactate + NAD+ <=> 3-Sulfopyruvate + NADH + H+ (R07136, EC 1.1.1.37). Catalysed by malate dehydrogenase: mdh (ROP_63030).

This pathway is Cysteine and methionine metabolism - Rhodococcus opacus B4.
KEGG pathway rop00270
Class: Metabolism > Amino acid metabolism

Cysteine and methionine are sulfur-containing amino acids. Cysteine is synthesized from serine through different pathways in different organism groups. In bacteria and plants, cysteine is converted from serine (via acetylserine) by transfer of hydrogen sulfide. In animals, methionine-derived homocysteine is used as sulfur source and its condensation product with serine (cystathionine) is converted to cysteine. Cysteine is metabolized to pyruvate in multiple routes. Methionine is an essential amino acid, which animals cannot synthesize. In bacteria and plants, methionine is synthesized from aspartate. S-Adenosylmethionine (SAM), synthesized from methionine and ATP, is a methyl group donor in many important transfer reactions including DNA methylation for regulation of gene expression. SAM may also be used to regenerate methionine in the methionine salvage pathway.

Modules complete in this genome
  Cysteine biosynthesis, serine => cysteine (M00021)
  Methionine degradation (M00035)
  Cysteine biosynthesis, homocysteine + serine => cysteine (M00338)
